Beta-Alanine metabolism in Mus musculus
Subsystem of Mus musculus (SchroederLabWSU/ecMMU1868-TPS), a genome-scale metabolic model of Mus musculus. It holds 22 reactions and 15 genes.

1. Aspartate 1-decarboxylase (ASP1DC), EC 4.1.1.11, 4.1.1.15
   L-Aspartate + H+ + 10.1248 prot_D3Z1L8 => Beta-Alanine + CO2  (cytoplasm)
   Genes: Gad1
   Rhea 19497, 19498; KEGG R00489; MetaNetX MNXR96077

2. L-Histidine:beta-alanine ligase (AMP-forming) Alanine and aspartate metabolism / Histidine metabolism / beta-Alanine metabolism EC:6.3.2.11 (r0283)
   Beta-Alanine + ATP + L-Histidine + 1.96969 prot_A0A494BBH6 => AMP + Carnosine + H+ + Diphosphate  (cytoplasm)
   Genes: Carns1
   MetaNetX MNXR105319

3. Nalpha-(beta-alanyl)-L-histidine hydrolase IR (NBAHH_ir_EXP_1)
   Carnosine + H2O + 41.1805 prot_Q3TMU4 => Beta-Alanine + L-Histidine  (cytoplasm)
   Genes: Cndp1
   MetaNetX MNXR100638

4. Nalpha-(beta-alanyl)-L-histidine hydrolase IR (NBAHH_ir_EXP_2)
   Carnosine + H2O + 0.000113497 prot_A0A494B9S3 => Beta-Alanine + L-Histidine  (cytoplasm)
   Genes: Cndp2
   MetaNetX MNXR100638

5. Spermine oxidase (SMOX)
   H2O + Oxygen + 0.915963 prot_standard + Spermine => Beta-Aminopropion Aldehyde + Hydrogen Peroxide + Spermidine  (cytoplasm)
   MetaNetX MNXR104448

6. Beta-Aminopropion aldehyde NAD+ oxidoreductase (BAMPPALDOX_EXP_1)
   Beta-Aminopropion Aldehyde + H2O + NAD+ + 3.27697 prot_Q62148 => Beta-Alanine + 2 H+ + NADH  (cytoplasm)
   Genes: Aldh1a2
   MetaNetX MNXR95891

7. Beta-Aminopropion aldehyde NAD+ oxidoreductase (BAMPPALDOX_EXP_2)
   Beta-Aminopropion Aldehyde + H2O + NAD+ + 0.0135648 prot_E9Q1G1 => Beta-Alanine + 2 H+ + NADH  (cytoplasm)
   Genes: Aldh7a1
   MetaNetX MNXR95891

8. Beta-Aminopropion aldehyde NAD+ oxidoreductase (BAMPPALDOX_EXP_3)
   Beta-Aminopropion Aldehyde + H2O + NAD+ + 3.15208 prot_P24549 => Beta-Alanine + 2 H+ + NADH  (cytoplasm)
   Genes: Aldh1a1
   MetaNetX MNXR95891

9. Beta-Aminopropion aldehyde NAD+ oxidoreductase (BAMPPALDOX_EXP_4)
   Beta-Aminopropion Aldehyde + H2O + NAD+ + 5.12172 prot_B1ATI0 => Beta-Alanine + 2 H+ + NADH  (cytoplasm)
   Genes: Aldh3a2
   MetaNetX MNXR95891

10. Beta-Aminopropion aldehyde NAD+ oxidoreductase (BAMPPALDOX_EXP_5)
   Beta-Aminopropion Aldehyde + H2O + NAD+ + 0.2203 prot_A7VL18 => Beta-Alanine + 2 H+ + NADH  (cytoplasm)
   Genes: Aldh9a1
   MetaNetX MNXR95891

11. Aldehyde Dehydrogenase (NAD+) (HMR_4079_EXP_1)
   Beta-Aminopropion Aldehyde + H2O + NADP+ + 5.32754 prot_B1ATI0 => Beta-Alanine + 2 H+ + NADPH  (cytoplasm)
   Genes: Aldh3a2

12. Aldehyde Dehydrogenase (NAD+) (HMR_4079_EXP_2)
   Beta-Aminopropion Aldehyde + H2O + NADP+ + 0.146082 prot_A0A0G2JF60 => Beta-Alanine + 2 H+ + NADPH  (cytoplasm)
   Genes: Aldh2

13. Aldehyde Dehydrogenase (NAD+) (HMR_4079_EXP_3)
   Beta-Aminopropion Aldehyde + H2O + NADP+ + 0.236844 prot_Q9CZS1 => Beta-Alanine + 2 H+ + NADPH  (cytoplasm)
   Genes: Aldh1b1

14. Aldehyde Dehydrogenase (NAD+) (HMR_4079_EXP_4)
   Beta-Aminopropion Aldehyde + H2O + NADP+ + 0.2203 prot_A7VL18 => Beta-Alanine + 2 H+ + NADPH  (cytoplasm)
   Genes: Aldh9a1

15. Aldehyde Dehydrogenase (NAD+) (HMR_4079_EXP_5)
   Beta-Aminopropion Aldehyde + H2O + NADP+ + 0.0135648 prot_E9Q1G1 => Beta-Alanine + 2 H+ + NADPH  (cytoplasm)
   Genes: Aldh7a1

16. Spermidine:(acceptor) oxidoreductase (SPMDOX)
   H2O + Oxygen + 0.915963 prot_standard + Spermidine => Trimethylenediaminium + 4-Aminobutanal + Hydrogen Peroxide  (cytoplasm)
   MetaNetX MNXR104481

17. 1,3-Diaminopropane:oxygen oxidoreductase (deaminating) (13DAMPPOX_EXP_1)
   Trimethylenediaminium + H2O + Oxygen + 8.49258 prot_A2A4I8 => Beta-Aminopropion Aldehyde + Hydrogen Peroxide + Ammonium  (cytoplasm)
   Genes: Aoc3
   MetaNetX MNXR94687

18. 1,3-Diaminopropane:oxygen oxidoreductase (deaminating) (13DAMPPOX_EXP_2)
   Trimethylenediaminium + H2O + Oxygen + 14.1506 prot_A0A0N4SUP5 => Beta-Aminopropion Aldehyde + Hydrogen Peroxide + Ammonium  (cytoplasm)
   Genes: Aoc1
   MetaNetX MNXR94687

19. 1,3-Diaminopropane:oxygen oxidoreductase (deaminating) (13DAMPPOX_EXP_3)
   Trimethylenediaminium + H2O + Oxygen + 31.5078 prot_A2A4I9 => Beta-Aminopropion Aldehyde + Hydrogen Peroxide + Ammonium  (cytoplasm)
   Genes: Aoc2
   MetaNetX MNXR94687

20. Aminobutyraldehyde dehydrogenase (ABUTD), EC 1.2.1.-, 1.2.1.19, 1.2.1.3
   4-Aminobutanal + H2O + NAD+ + 0.2203 prot_A7VL18 => 4-Aminobutanoate + 2 H+ + NADH  (cytoplasm)
   Genes: Aldh9a1
   Rhea 19105, 19106; KEGG R02549; MetaNetX MNXR95191

21. 3-Aminopropanoate:2-oxoglutarate aminotransferase (m) (APAT2rm), EC 2.6.1.19, 2.6.1.55
   2-Oxoglutarate [mitochondrion] + Beta-Alanine [mitochondrion] + 10.8399 prot_F6RN86 [cytoplasm] => L-Glutamate [mitochondrion] + 3-Oxopropanoate [mitochondrion]
   Genes: Abat
   Rhea 30699, 30700; KEGG R00908; MetaNetX MNXR95862

22. 3-Aminopropanoate:2-oxoglutarate aminotransferase (m) (reversible) (APAT2rm_REV), EC 2.6.1.19, 2.6.1.55
   L-Glutamate [mitochondrion] + 3-Oxopropanoate [mitochondrion] + 5.13981 prot_F6RN86 [cytoplasm] => 2-Oxoglutarate [mitochondrion] + Beta-Alanine [mitochondrion]
   Genes: Abat
   Rhea 30699, 30700; KEGG R00908; MetaNetX MNXR95862